Valine, leucine, and isoleucine metabolism in an organism or community that the file does not name
Subsystem of Co-Culture Model (esig626/Metabolic_Networks), a genome-scale metabolic model of an organism or community that the file does not name. It holds 26 reactions.
The model file names no subsystems; reactions are grouped by the subsystem or pathway that their identifiers have in BiGG, VMH, KEGG or MetaCyc, so a group may be only a fragment of its pathway.

- 2-Oxoglutarate + L-Isoleucine <=> (S)-3-Methyl-2-oxopentanoate + L-Glutamate in the mitochondrion. Isoleucine transaminase  mitochondrial (EC 2.6.1.42), no gene assigned.
- (S)-3-Methyl-2-oxopentanoate + Coenzyme A + Nicotinamide adenine dinucleotide <=> 2-Methylbutanoyl-CoA + CO2 + Nicotinamide adenine dinucleotide - reduced in the mitochondrion. 2-oxoisovalerate dehydrogenase (acylating; 3-methyl-2-oxopentanoate), mitochondrial (EC 1.2.1, 1.2.1.25), no gene assigned.
- 2-Methylbutanoyl-CoA + Flavin adenine dinucleotide oxidized <=> Trans-2-Methylbut-2-enoyl-CoA + Flavin adenine dinucleotide reduced in the mitochondrion. 2-methylacyl-coa dehydrogenase, trans-2-Methylbut-2-enoyl-CoA forming (EC 1.3.99.3), no gene assigned.
- Trans-2-Methylbut-2-enoyl-CoA + H2O <=> (S)-3-Hydroxy-2-methylbutyryl-CoA in the mitochondrion. Enoyl-coa hydratase, 3-Hydroxy-2-methylbutyryl-CoA forming (EC 4.2.1.17), no gene assigned.
- (S)-3-Hydroxy-2-methylbutyryl-CoA + Nicotinamide adenine dinucleotide <=> 2-Methyl-3-acetoacetyl-CoA + H+ + Nicotinamide adenine dinucleotide - reduced in the mitochondrion. (2S,3S)-3-hydroxy-2-methylbutanoyl-CoA:NAD+ oxidoreductase (EC 1.1.1.178, 1.1.1.35), no gene assigned.
- 2-Methyl-3-acetoacetyl-CoA + Coenzyme A <=> Acetyl-CoA + Propanoyl-CoA in the mitochondrion. Acetyl-CoA C-acyltransferase (EC 2.3.1.16, 2.3.1.9), no gene assigned.
- H+ + mmcoa_S <=> CO2 + Propanoyl-CoA in the mitochondrion. Methylmalonyl-CoA decarboxylase, mitochondrial (EC 4.1.1.41, 4.1.1.9), no gene assigned.
- 2-Methyl-3-oxopropanoate + Coenzyme A + Nicotinamide adenine dinucleotide <=> CO2 + Nicotinamide adenine dinucleotide - reduced + Propanoyl-CoA in the mitochondrion. Methylmalonate-semialdehyde dehydrogenase (EC 1.2.1.27), no gene assigned.
- ATP C10H12N5O13P3 + Bicarbonate + Propanoyl-CoA <=> ADP C10H12N5O10P2 + H+ + mmcoa_S + Phosphate in the mitochondrion. Propionyl-CoA carboxylase, mitochondrial (EC 6.4.1.3), no gene assigned.
- mmcoa_R <=> mmcoa_S in the mitochondrion. Methylmalonyl-CoA epimerase/racemase (EC 5.1.99.1), no gene assigned.
- 2-Oxoglutarate + L-Leucine <=> 4-Methyl-2-oxopentanoate + L-Glutamate in the mitochondrion. Leucine transaminase  mitochondrial (EC 2.6.1.42, 2.6.1.6, 2.6.1.67), no gene assigned.
- 4-Methyl-2-oxopentanoate + Coenzyme A + Nicotinamide adenine dinucleotide <=> CO2 + Isovaleryl-CoA + Nicotinamide adenine dinucleotide - reduced in the mitochondrion. 2-oxoisovalerate dehydrogenase (acylating; 4-methyl-2-oxopentaoate), mitochondrial (EC 1.2.1, 1.2.1.25), no gene assigned.
- Flavin adenine dinucleotide oxidized + Isovaleryl-CoA <=> 3-Methylbut-2-enoyl-CoA + Flavin adenine dinucleotide reduced in the mitochondrion. Isovaleryl-coa dehydrogenase (EC 1.3.8.4, 1.3.8.7, 1.3.99.10), no gene assigned.
- 3-Methylbut-2-enoyl-CoA + ATP C10H12N5O13P3 + Bicarbonate <=> 3-Methylglutaconyl-CoA + ADP C10H12N5O10P2 + H+ + Phosphate in the mitochondrion. Methylcrotonoyl-CoA carboxylase, mitochondrial (EC 6.4.1.4), no gene assigned.
- 3-Methylglutaconyl-CoA + H2O <=> Hydroxymethylglutaryl CoA C27H39N7O20P3S in the mitochondrion. Methylglutaconyl-coa hydratase (EC 4.2.1.18), no gene assigned.
- 3-Methyl-2-oxobutanoate + Coenzyme A + Nicotinamide adenine dinucleotide <=> CO2 + Isobutyryl-CoA + Nicotinamide adenine dinucleotide - reduced in the mitochondrion. 2-oxoisovalerate dehydrogenase (acylating; 3-methyl-2-oxobutanoate), mitochondrial (EC 1.2.1.25), no gene assigned.
- Flavin adenine dinucleotide oxidized + Isobutyryl-CoA <=> 2-Methylprop-2-enoyl-CoA + Flavin adenine dinucleotide reduced in the mitochondrion. 2-methylacyl-coa dehydrogenase, 2-Methylprop-2-enoyl-CoA forming (EC 1.3.8, 1.3.99.3), no gene assigned.
- 2-Methylprop-2-enoyl-CoA + H2O <=> (S)-3-Hydroxyisobutyryl-CoA in the mitochondrion. Enoyl-coa hydratase, 3-Hydroxyisobutyryl-CoA forming (EC 4.2.1.17), no gene assigned.
- (S)-3-Hydroxyisobutyryl-CoA + H2O <=> 3-Hydroxy-2-methylpropanoate + Coenzyme A + H+ in the mitochondrion. 3-hydroxyisobutyryl-CoA hydrolase, mitochondrial (EC 3.1.2.4), no gene assigned.
- 3-Hydroxy-2-methylpropanoate + Nicotinamide adenine dinucleotide <=> 2-Methyl-3-oxopropanoate + H+ + Nicotinamide adenine dinucleotide - reduced in the mitochondrion. 3-hydroxyisobutyrate dehydrogenase, mitochondrial (EC 1.1.1.31), no gene assigned.
- 2-Methyl-3-oxopropanoate + Coenzyme A + Nicotinamide adenine dinucleotide <=> H+ + mmcoa_R + Nicotinamide adenine dinucleotide - reduced in the mitochondrion. Malonate-semialdehyde dehydrogenase (acetylating), mitochondrial (EC 1.2.1.18), no gene assigned.
- mmcoa_R <=> Succinyl-CoA in the mitochondrion. Methylmalonyl-CoA mutase (EC 5.4.99.2), no gene assigned.
- Acetoacetate + Succinyl-CoA <=> Acetoacetyl-CoA + Succinate in the mitochondrion. 3-oxoacid CoA-transferase (EC 2.8.3.5), no gene assigned.
- 2-Oxoglutarate + L-Isoleucine <=> (S)-3-Methyl-2-oxopentanoate + L-Glutamate in the cytoplasm. Isoleucine transaminase (EC 2.6.1.42), no gene assigned.
- 2-Oxoglutarate + L-Valine <=> 3-Methyl-2-oxobutanoate + L-Glutamate in the cytoplasm. Valine transaminase (EC 2.6.1.42, 2.6.1.6), no gene assigned.
- L-Threonine <=> 2-Oxobutanoate + Ammonium in the cytoplasm. L-threonine deaminase (EC 4.3.1.19), no gene assigned.